Arginine and proline metabolism in an organism or community that the file does not name
Subsystem of SRR9206200.asm1 (Gibbons-Lab/2021_microbiome_course_data), a genome-scale metabolic model of an organism or community that the file does not name. It holds 26 reactions and 21 genes.
The model file names no subsystems; reactions are grouped by the subsystem or pathway that their identifiers have in BiGG, VMH, KEGG or MetaCyc, so a group may be only a fragment of its pathway.

1. 4-aminobutyrate transaminase, EC 2.6.1.19
   4-Aminobutanoate + 2-Oxoglutarate => L-Glutamate + Succinic semialdehyde  (cytosol)
   Genes: k141_43_16

2. Acetylornithine transaminase, EC 2.6.1.11
   N2-Acetyl-L-ornithine + 2-Oxoglutarate <=> N-Acetyl-L-glutamate 5-semialdehyde + L-Glutamate  (cytosol)
   Genes: k141_40_13 or k141_43_16

3. N-acetyl-g-glutamyl-phosphate reductase, EC 1.2.1.38
   N-Acetyl-L-glutamate 5-semialdehyde + NADP+ + Phosphate <=> N-Acetyl-L-glutamyl 5-phosphate + H+ + NADPH  (cytosol)
   Genes: k141_43_44

4. Glutamate 5-kinase, EC 2.7.2.11
   ATP + L-Glutamate => ADP + L-Glutamate 5-phosphate  (cytosol)
   Genes: k141_5_63 or k141_5_64

5. Glutamate-5-semialdehyde dehydrogenase, EC 1.2.1.41
   L-Glutamate 5-phosphate + H+ + NADPH => L-Glutamate 5-semialdehyde + NADP+ + Phosphate  (cytosol)
   Genes: k141_5_63

6. L-glutamate 5-semialdehyde dehydratase (spontaneous)
   L-Glutamate 5-semialdehyde => 1-Pyrroline-5-carboxylate + H2O + H+  (cytosol)
   Genes: none (spontaneous)

7. Pyrroline-5-carboxylate reductase, EC 1.5.1.2
   1-Pyrroline-5-carboxylate + 2 H+ + NADPH => NADP+ + L-Proline  (cytosol)
   Genes: k141_66_167

8. Ornithine cyclodeaminase, EC 4.3.1.12
   Ornithine <=> Ammonium + L-Proline  (cytosol)
   Genes: k141_43_36

9. Pyrroline-5-carboxylate reductase(nadh), EC 1.5.1.2, 1.5.99.8
   1-Pyrroline-5-carboxylate + 2 H+ + NADH => NAD+ + L-Proline  (cytosol)
   Genes: k141_66_167

10. Ornithine transaminase, EC 2.6.1.13
   2-Oxoglutarate + Ornithine <=> L-Glutamate 5-semialdehyde + L-Glutamate  (cytosol)
   Genes: k141_40_13 or k141_43_16

11. Glutamate 5 semialdehyde dehydrogenase, EC 1.2.1.41
   L-Glutamate 5-phosphate + H+ + NADH => L-Glutamate 5-semialdehyde + NAD+ + Phosphate  (cytosol)
   Genes: k141_5_63

12. Acetylglutamate kinase, EC 2.7.2.8
   N-Acetyl-L-glutamate + ATP => N-Acetyl-L-glutamyl 5-phosphate + ADP  (cytosol)
   Genes: k141_43_14

13. Acetylornithine deacetylase, EC 3.5.1.14, 3.5.1.16
   N2-Acetyl-L-ornithine + H2O => Acetate + Ornithine  (cytosol)
   Genes: k141_46_194

14. Ornithine carbamoyltransferase, EC 2.1.3.3
   Carbamoyl phosphate + Ornithine <=> L-Citrulline + H+ + Phosphate  (cytosol)
   Genes: k141_43_15 or k141_55_190

15. Argininosuccinate synthase, EC 6.3.4.5
   L-Aspartate + ATP + L-Citrulline => AMP + N(omega)-(L-Arginino)succinate + H+ + Diphosphate  (cytosol)
   Genes: k141_43_12 or k141_43_45

16. Argininosuccinate lyase, EC 4.3.2.1
   N(omega)-(L-Arginino)succinate <=> L-Arginine + Fumarate  (cytosol)
   Genes: k141_43_12

17. Arginine decarboxylase, EC 4.1.1.19
   L-Arginine + H+ => Agmatine + CO2  (cytosol)
   Genes: k141_66_70

18. Agmatinase, EC 3.5.3.11
   Agmatine + H2O => Putrescine + Urea  (cytosol)
   Genes: k141_55_45

19. Putrescine Transaminase, EC 2.6.1.29, 2.6.1.82
   2-Oxoglutarate + Putrescine => 4-Aminobutanal + L-Glutamate  (cytosol)
   Genes: k141_40_13

20. Arginine racemase
   L-Arginine <=> D-Arginine  (cytosol)
   Genes: k141_71_40

21. Ornithine Decarboxylase, EC 4.1.1.17
   H+ + Ornithine => CO2 + Putrescine  (cytosol)
   Genes: k141_66_70

22. Aminopeptidase (pro-gly)
   H2O + L-Prolinylglycine => Glycine + L-Proline  (cytosol)
   Genes: k141_17_59

23. Carbamoyl-phosphate synthase (glutamine-hydrolysing), EC 6.3.5.5
   2 ATP + L-Glutamine + H2O + Bicarbonate => 2 ADP + Carbamoyl phosphate + L-Glutamate + 2 H+ + Phosphate  (cytosol)
   Genes: k141_55_182 or k141_55_183 or k141_55_190 or (k141_55_182 and k141_55_183)

24. L hydroxyproline reductase  NADP, EC 1.5.1.12, 1.5.1.2
   L 1 Pyrroline 3 hydroxy 5 carboxylate + 2 H+ + NADPH <=> Trans 4 Hydroxy L proline + NADP+  (cytosol)

25. L-1-pyrroline-3-hydroxy-5-carboxylate dehydrogenase, EC 1.2.1.88, 1.5.1.12
   L 1 Pyrroline 3 hydroxy 5 carboxylate + 2 H2O + NAD+ => L erythro 4 Hydroxyglutamate + H+ + NADH  (cytosol)

26. L erythro 4 Hydroxyglutamate2 oxoglutarate aminotransferase, EC 2.6.1.23
   2-Oxoglutarate + L erythro 4 Hydroxyglutamate => 4 Hydroxy 2 oxoglutarate + L-Glutamate  (cytosol)
   Genes: k141_35_24 or k141_55_69